# De Novo Triacylglycerol Biosynthesis TG(14:0/16:1(9Z)/18:0) (SMP0085485, PW086504)

Organism: Caenorhabditis elegans
Category: Metabolic

## Description
A triglyceride (TG, triacylglycerol, TAG, or triacylglyceride) is an ester derived from glycerol and three fatty acids. Triglycerides are the main constituents of body fat in humans and other animals, as well as vegetable fat (Wikipedia). De novo biosynthesis of triglycerides is also known as the phosphatidic acid pathway. All membrane-localized enzymes are coloured dark green in the image. First, dihydroxyacetone phosphate (or glycerone phosphate) from glycolysis is used by the cytoplasmic enzyme glycerol-3-phosphate dehydrogenase [NAD(+)] to synthesize sn-glycerol 3-phosphate. Second, the mitochondrial outer membrane enzyme glycerol-3-phosphate acyltransferase esterifies an acyl-group to the sn-1 position of sn-glycerol 3-phosphate to form 1-acyl-sn-glycerol 3-phosphate (lysophosphatidic acid or LPA). The next three steps are localized to the endoplasmic reticulum membrane. The enzyme 1-acyl-sn-glycerol-3-phosphate acyltransferase converts LPA into phosphatidic acid (1,2-diacyl-sn-glycerol 3-phosphate) by esterifying an acyl-group to the sn-2 position of the glycerol backbone. Next, phosphatidate phosphatase catalyzes the conversion of phosphatidic acid into diacylglycerol. Last, the enzyme diacylglycerol O-acyltransferase synthesizes triacylglycerol from diacylglycerol and a fatty acyl-CoA.

## Proteins
Probable glycerol-3-phosphate dehydrogenase 2 (gpdh-2, P34517); O-acyltransferase (mboa-2, Q9NCE1); LiPIN (Mammalian lipodystrophy associated) homolog (lpin-1, Q9XXT5); Putative 1-acyl-sn-glycerol-3-phosphate acyltransferase acl-1 (acl-1, Q93841); Probable glycerol-3-phosphate acyltransferase, mitochondrial (acl-6, Q22949)

## Metabolites
Coenzyme A; DG(14:0/16:1(9Z)/0:0); Dihydroxyacetone phosphate; Glycerol 3-phosphate; Hydrogen Ion; LPA(14:0/0:0); NAD; NADH; PA(14:0/16:1(9Z)); Palmitoleyl-CoA; Phosphate; Stearoyl-CoA; TG(14:0/16:1(9Z)/18:0); Tetradecanoyl-CoA; Water

## Reactions and transport
1. NADH + Dihydroxyacetone phosphate + Hydrogen Ion => NAD + Glycerol 3-phosphate; enzyme: Glycerol-3-phosphate dehydrogenase [NAD(+)], cytoplasmic (gpdh-2)
2. Tetradecanoyl-CoA + Glycerol 3-phosphate => Coenzyme A + LPA(14:0/0:0); enzyme: Probable glycerol-3-phosphate acyltransferase, mitochondrial (acl-6)
3. Transport: LPA(14:0/0:0) [Mitochondrial Outer Membrane] => LPA(14:0/0:0) [Endoplasmic Reticulum Membrane]
4. LPA(14:0/0:0) + Palmitoleyl-CoA => Coenzyme A + PA(14:0/16:1(9Z)); enzyme: Putative 1-acyl-sn-glycerol-3-phosphate acyltransferase acl-1 (acl-1)
5. Water + PA(14:0/16:1(9Z)) => DG(14:0/16:1(9Z)/0:0) + Phosphate; enzyme: LiPIN (Mammalian lipodystrophy associated) homolog (lpin-1)
6. Stearoyl-CoA + DG(14:0/16:1(9Z)/0:0) => Coenzyme A + TG(14:0/16:1(9Z)/18:0); enzyme: O-acyltransferase (mboa-2)

## Linked pathways
Glycolysis via Dihydroxyacetone phosphate

## References
PMID 8944226, PMID 28978773, PMID 26121959